One subsystem of 1287066.3 (emmamglass/Bacterial_Pathogens_GENRE_Database), a genome-scale metabolic model of Enterococcus faecalis DENG1: 9 reactions and 13 genes.
The model file names no subsystems; reactions are grouped by the subsystem or pathway that their identifiers have in BiGG, VMH, KEGG or MetaCyc, so a group may be only a fragment of its pathway.
Identifiers like efl:EF62_2749 are KEGG genes, often of other species, which seem to stand in for this genome's matching genes.

1. 5,6-dihydro-5-fluorouracil amidohydrolase, EC 3.5.2.2
   5-Fluorodihydrouracil + H2O <-> 2-Fluoro-3-ureidopropionic acid + H+  (cytosol)
   Genes: efl:EF62_2749

2. 6-Methylthiopurine 5'-Monophosphate Ribonucleotide:Diphosphate Phospho-D-Ribosyltransferase, EC 2.4.2.8
   6-Methylmercaptopurine + PRPP <-> 6-Methylthioinosine-5'-monophosphate + PPi + H+  (cytosol)
   Genes: efa:EF0264

3. 6-Thioinosine 5'-Monophosphate:Diphosphate Phospho-D-Ribosyltransferase, EC 2.4.2.8
   Mercaptopurine + PRPP <-> 6-Thioinosine 5'-monophosphate + PPi + H+  (cytosol)
   Genes: efa:EF0264

4. 6-thioinosine 5'-monophosphate:NAD+ oxidoreductase, EC 1.1.1.205
   6-Thioinosine 5'-monophosphate + H2O + NAD <-> 6-Thioxanthine 5'-monophosphate + NADH + H+  (cytosol)
   Genes: mfe:Mefer_1507 or pit:PIN17_A0095 or efa:EF3293

5. 6-Thioxanthine 5'-Monophosphate:L-Glutamine Amido-Ligase (Amp-Forming), EC 6.3.5.2
   6-Thioxanthine 5'-monophosphate + H2O + ATP + L-Glutamine <-> 6-Thioguanosine monophosphate + PPi + AMP + L-Glutamate + 3 H+  (cytosol)
   Genes: lsz:JCM16776_0247 or chv:CHELV3228_0390 or efa:EF0167

6. 6-Thioguanosine Monophosphate:Diphosphate Phospho-D-Ribosyltransferase, EC 2.4.2.8
   Thioguanine + PRPP <-> PPi + H+ + 6-Thioguanosine monophosphate  (cytosol)
   Genes: efa:EF0264

7. 5'-deoxy-5-fluorocytidine aminohydrolase, EC 3.5.4.5
   5'-Deoxy-5-fluorocytidine + H2O + H+ <-> Doxifluridine + NH3  (cytosol)
   Genes: efl:EF62_1037 or efa:EF0175 or sagp:V193_04415

8. ATP:5-fluorodeoxyuridine 5'-phosphotransferase, EC 2.7.1.21
   Floxuridine + ATP <-> 5-Fluorodeoxyuridine monophosphate + ADP + H+  (cytosol)
   Genes: efn:DENG_02491

9. ATP:5-fluorouridine 5'-phosphotransferase, EC 2.7.1.48
   5-Fluorouridine + ATP <-> 5-Fluorouridine monophosphate + ADP + H+  (cytosol)
   Genes: efa:EF0825

Genes: lsz:JCM16776_0247, chv:CHELV3228_0390, efa:EF0167, mfe:Mefer_1507, pit:PIN17_A0095, efa:EF3293, efl:EF62_2749, efa:EF0264, efl:EF62_1037, efa:EF0175, sagp:V193_04415, efn:DENG_02491, efa:EF0825

Subsystem: Drug metabolism - other enzymes